One subsystem of Th17_Cell_SpecificModel (HelikarLab/COMO), a genome-scale metabolic model of Homo sapiens: 39 reactions and 39 genes.

1. Formation of 2-Hydroxy-3-Methyl-Valerate, EC 1.1.1.27
   3-Methyl-2-Oxopentanoate + H+ + NADH <=> 2-Hydroxy-3-Methyl-Valerate + NAD+  (cytoplasm)
   Genes: ((LDHB) and (LDHA)) or LDHAL6A or LDHC or LDHA or UEVLD or LDHB or LDHAL6B
   Note: A common clinical finding in maple syrup urine disease (MSUD) is increased concentrations in plasma and urine of valine, leucine, and isoleucine and their branched chain 2-keto- and 2-hydroxy acid metabolites. This is the result of partial, intermittent, or complete loss of activity of one or more components making up the branched chain 2-ketoacid dehydrogenase (BCKD) complex. Restricted oxidative decarboxylation of 2-ketoisovaleric, 2-ketoisocaproic, and 2-keto-3-methylvaleric acids to isobutyryl-CoA, isovaleryl-CoA, and 2-methylbutyryl-CoA, respectively, causes the accumulation of these 2-ke

2. Formation of 2-Hydroxy-Isovalerate, EC 1.1.1.27
   3-Methyl-2-Oxobutanoate + H+ + NADH <=> 2-Hydroxy-Isovalerate + NAD+  (cytoplasm)
   Genes: ((LDHB) and (LDHA)) or LDHAL6A or LDHC or LDHA or UEVLD or LDHB or LDHAL6B
   Note: A common clinical finding in maple syrup urine disease (MSUD) is increased concentrations in plasma and urine of valine, leucine, and isoleucine and their branched chain 2-keto- and 2-hydroxy acid metabolites. This is the result of partial, intermittent, or complete loss of activity of one or more components making up the branched chain 2-ketoacid dehydrogenase (BCKD) complex. Restricted oxidative decarboxylation of 2-ketoisovaleric, 2-ketoisocaproic, and 2-keto-3-methylvaleric acids to isobutyryl-CoA, isovaleryl-CoA, and 2-methylbutyryl-CoA, respectively, causes the accumulation of these 2-ke

3. Formation of 3-Hydroxy-3-Methyl-Glutarate
   H2O + Hydroxymethylglutaryl Coenzyme A => 3-Hydroxy-3-Methyl-Glutarate + CoA + H+  (cytoplasm)
   Note: 3-Hydroxy-3-methylglutaryl-CoA lyase deficiency is a rare autosomal recessive disorder with the cardinal manifestations of metabolic acidosis without ketonuria, hypoglycemia, and a characteristic pattern of elevated urinary organic acid metabolites, which include 3-hydroxy-3-methylglutaric, 3-methylglutaric, and 3-hydroxyisovaleric acids. Urinary levels of 3-methylcrotonylglycine may be increased. Dicarboxylic aciduria, hepatomegaly, and hyperammonemia may also be observed. Presenting clinical signs include irritability, lethargy, coma, and vomiting (summary by Gibson et al., 1988).

4. Formation of 3-Hydroxy-Isovalerate
   3-Hydroxyisovaleryl Coenzyme A + H2O => 3-Hydroxyisovaleric Acid + CoA + H+  (mitochondrion)
   Note: 3-OH-isovalerate, another major metabolite, is derived through the action of a crtonase on 3-methyl-crotonyl-CoA and the subsequent hydrolysis of the CoA-ester. There is increased excretion of lactate, glutarate, 3-hydroxyisovalerate and 3-methylglutaconate during clinical episodes of propionic acidemia

5. Formation of 3-Methyl-Glutarate
   3-Methyl-Glutaconate + H+ + NADPH => 3-Methyl-Glutarate + NADP+  (cytoplasm)

6. Glycine N-Acyltransferase, Phenylacetate, EC 2.3.1.13
   Glycine + Phenylacetyl Coenzyme A => CoA + H+ + Phenylacetylglycine  (cytoplasm)
   Evidence: PMID 15764292, 7492634, 21167146
   Note: Acyl glycines are produced through the action of glycine N-acyltransferase (EC 2.3.1.13) which is an enzyme that catalyzes the chemical reaction:. acyl-CoA + glycine < -- > CoA + N-acylglycine. Phenylacetylglycine or PAG is a glycine conjugate of phenylacetic acid. Phenylacetic acid may arise from exposure to styrene (plastic) or through the consumption of fruits and vegetables. Phenylacetic acid is used in some perfumes, possessing a honey-like odour in low concentrations, and is also used in penicillin G production. PAG is a putative biomarker of phospholipidosis. Urinary PAG is elevated in 

7. RE1266, EC 1.13.11
   4-Methyl-2-Oxopentanoate + Oxygen => Beta-Hydroxy-Beta-Methylbutyrate + CO2 + H+  (cytoplasm)

8. Formation of 2-Methyl-3-Hydroxy-Butyrate
   (2S,3S)-3-Hydroxy-2-Methylbutanoyl Coenzyme A + H2O => 2-Methyl-3-Hydroxy-Butyrate + CoA + H+  (mitochondrion)
   Note: The formation of the normal urinary metabolite 3-hydroxy-2-methylbutanoic acid (HMBA), excreted in abnormally high amounts in beta-ketothiolase deficiency, is not absolutely clarified. Metabolic pathways involving this metabolite are isoleucine catabolism, as well as presumably beta-oxidation of fatty acids and ketogenesis. The latter two pathways are distinguishable in their enantioselectivity. Enantioselective analysis gives further information on interfering metabolic pathways and the selectivity of the enzyme(s) forming HMBA. Different ratios of the stereoisomers of HMBA in control urine s

9. L-3-Aminoisobutyrate Transaminase, Mitochondrial, EC 2.6.19.4
   2-Methyl-3-Oxopropanoate + L-Glutamate <=> (S)-3-Aminoisobutyric Acid + 2-Oxoglutarate  (mitochondrion)
   Genes: ABAT

10. Isoleucine Transaminase, Mitochondrial, EC 2.6.1.42
   2-Oxoglutarate + L-Isoleucine <=> 3-Methyl-2-Oxopentanoate + L-Glutamate  (mitochondrion)
   Genes: BCAT2

11. 2-Oxoisovalerate Dehydrogenase (Acylating, EC 1.2.1, 1.2.1.25
   3-Methyl-2-Oxopentanoate + CoA + NAD+ => 2-Methylbutanoyl Coenzyme A + CO2 + NADH  (mitochondrion)
   Genes: ((DBT)) and ((BCKDHB) and (BCKDHA)) and ((DLD))

12. Acyl Coenzyme A Dehydrogenase (2-Methylbutanoyl Coenzyme A), Mitochondrial, EC 1.3.99.12
   2-Methylbutanoyl Coenzyme A + FAD => 2-Methylcrotonoyl Coenzyme A + FADH2  (mitochondrion)
   Genes: ACADSB or ACADM

13. 2-Methylprop-2-Enoyl Coenzyme A (2-Methylbut-2-Enoyl Coenzyme A), Mitochondrial, EC 4.2.1.17
   2-Methylcrotonoyl Coenzyme A + H2O <=> (2S,3S)-3-Hydroxy-2-Methylbutanoyl Coenzyme A  (mitochondrion)
   Genes: ECHS1 or ((HADHA) and (HADHB))
   Note: MM. based on assigned short chain enoyl-CoA hydratase activity

14. 3-Hydroxyacyl Coenzyme A Dehydrogenase (2-Methylacetoacetyl Coenzyme A), Mitochondrial, EC 1.1.1.35
   (2S,3S)-3-Hydroxy-2-Methylbutanoyl Coenzyme A + NAD+ <=> 2-Methylacetoacetyl Coenzyme A + H+ + NADH  (mitochondrion)
   Genes: HSD17B10 or EHHADH or HADH
   Note: MM. inborn deficiency enzyme causes accumulation of substrate 3-hydroxy-2-methylbutyric acid

15. Acetyl Coenzyme A C-Acetyltransferase, Mitochondrial, EC 2.3.1.9
   2-Methylacetoacetyl Coenzyme A + CoA <=> Acetyl Coenzyme A + Propanoyl Coenzyme A  (mitochondrion)
   Genes: ACAT1 or HADHB or ACAA2
   Note: MM. 2-Methyl-3-acetoacetyl-CoA excreted into urine for patients with disease deficiency

16. Acetylation of Isoleucine
   Acetyl Coenzyme A + L-Isoleucine => Acetyl Isoleucine (Chemspider Id: 9964364) + CoA + H+  (mitochondrion)
   Note: metabolome data: actyl-threonine in blood. Similar activity as EC 2.3.1.1 - amino-acid N-acetyltransferase, localization in mitochondrial. One proton added to product side for mass and charge balance.

17. Acetylation of Leucine
   Acetyl Coenzyme A + L-Leucine => N-Acetylleucine + CoA + H+  (mitochondrion)
   Note: metabolome data: actyl-threonine in blood. Similar activity as EC 2.3.1.1 - amino-acid N-acetyltransferase, localization in mitochondrial. One proton added to product side for mass and charge balance.

18. (S)-2-Methylbutanoyl Coenzyme A:Acceptor 2, 3-Oxidoreductase Valine, Leucine And Isoleucine Degradation, EC 1.3.99.12
   2-Methylbutanoyl Coenzyme A + Ubiquinone-10 => 2-Methylcrotonoyl Coenzyme A + Ubiquinol-10  (mitochondrion)
   Genes: ((ACADM) and (ACADSB)) or ((ACADSB) and (ACADS))

19. Leucine Transaminase, Mitochondrial, EC 2.6.1.6
   2-Oxoglutarate + L-Leucine <=> 4-Methyl-2-Oxopentanoate + L-Glutamate  (mitochondrion)
   Genes: BCAT2

20. 2-Oxoisovalerate Dehydrogenase (Acylating, EC 1.2.1, 1.2.1.25
   4-Methyl-2-Oxopentanoate + CoA + NAD+ => CO2 + Isovaleryl Coenzyme A + NADH  (mitochondrion)
   Genes: ((DBT)) and ((BCKDHB) and (BCKDHA)) and ((DLD))

21. Acyl Coenzyme A Dehydrogenase (Isovaleryl Coenzyme A), Mitochondrial, EC 1.3.99.10
   FAD + Isovaleryl Coenzyme A => 3-Methylbut-2-Enoyl Coenzyme A + FADH2  (mitochondrion)
   Genes: IVD

22. Methylcrotonoyl Coenzyme A Carboxylase, Mitochondrial, EC 6.4.1.4
   3-Methylbut-2-Enoyl Coenzyme A + ATP + Bicarbonate => Trans-3-Methylglutaconyl Coenzyme A + ADP + H+ + Orthophosphate  (mitochondrion)
   Genes: (MCCC1) and (MCCC2)

23. Formation of 3-Methyl-Glutaconate
   Trans-3-Methylglutaconyl Coenzyme A + H2O => 3-Methyl-Glutaconate + CoA + H+  (mitochondrion)
   Note: The branched-chain organic acid, 3-methylglutaconic acid, is an intermediate (as the CoA thioester) in the leucine degradative pathway as well as the mevalonate shunt, a pathway that links isoprenoid metabolism with mitochondrial acetyl-CoA metabolism. Because the majority of patients with abnormal 3-methylglutaconic aciduria or acidemia appear to have normal leucine metabolism, we have speculated that some patients with 3-methylglutaconic aciduria may have defects of polyisoprenoid or sterol biosynthesis leading to overflow of isoprenoid precursors to 3-methylglutaconate via the mevalonate sh

24. Methylglutaconyl Coenzyme A Hydratase (Reversible), Mitochondrial, EC 4.2.1.18
   Trans-3-Methylglutaconyl Coenzyme A + H2O <=> Hydroxymethylglutaryl Coenzyme A  (mitochondrion)
   Genes: AUH

25. 3-Methylbutanoyl Coenzyme A: (Acceptor) 2, 3-Oxidoreductase Valine, Leucine And Isoleucine Degradation, EC 1.3.99.10
   Isovaleryl Coenzyme A + Ubiquinone-10 => 3-Methylbut-2-Enoyl Coenzyme A + Ubiquinol-10  (mitochondrion)
   Genes: ACADM or IVD

26. Valine Transaminase, Mitochondiral, EC 2.6.1.42
   2-Oxoglutarate + L-Valine <=> 3-Methyl-2-Oxobutanoate + L-Glutamate  (mitochondrion)
   Genes: BCAT2

27. 2-Oxoisovalerate Dehydrogenase (Acylating, EC 1.2.1.25
   3-Methyl-2-Oxobutanoate + CoA + NAD+ => CO2 + Isobutyryl Coenzyme A + NADH  (mitochondrion)
   Genes: ((DBT)) and ((BCKDHB) and (BCKDHA)) and ((DLD))

28. Acyl Coenzyme A Dehydrogenase (Isobutyryl Coenzyme A), Mitochondrial, EC 1.3.99.12
   FAD + Isobutyryl Coenzyme A => 2-Methylprop-2-Enoyl Coenzyme A + FADH2  (mitochondrion)
   Genes: ACADM or ACAD8

29. 3-Hydroxyacyl Coenzyme A Dehydratase (3-Hydroxyisobutyryl Coenzyme A), Mitochondrial, EC 4.2.1.17
   2-Methylprop-2-Enoyl Coenzyme A + H2O <=> (S)-3-Hydroxyisobutyryl Coenzyme A  (mitochondrion)
   Genes: ECHS1 or ((HADHA) and (HADHB))
   Note: MM. based on assigned short chain enoyl-CoA hydratase activity

30. 3-Hydroxyisobutyryl Coenzyme A Hydrolase, Mitochondrial, EC 3.1.2.4
   (S)-3-Hydroxyisobutyryl Coenzyme A + H2O => 3-Hydroxy-2-Methylpropanoate + CoA + H+  (mitochondrion)

31. 3-Hydroxyisobutyrate Dehydrogenase, Mitochondrial, EC 1.1.1.31
   3-Hydroxy-2-Methylpropanoate + NAD+ <=> 2-Methyl-3-Oxopropanoate + H+ + NADH  (mitochondrion)
   Genes: HIBADH

32. Methylmalonate-Semialdehyde Dehydrogenase, EC 1.2.1.27
   2-Methyl-3-Oxopropanoate + CoA + NAD+ => CO2 + NADH + Propanoyl Coenzyme A  (mitochondrion)
   Genes: ALDH6A1
   Note: TV Also converts propanal to propanoyl-CoA

33. Malonate-Semialdehyde Dehydrogenase (Acetylating), Mitochondrial, EC 1.2.1.18
   2-Methyl-3-Oxopropanoate + CoA + NAD+ => H+ + (R)-Methylmalonyl Coenzyme A + NADH  (mitochondrion)
   Note: MM. biochemical activity measured in rat, sequence similarity found in human

34. Methylmalonyl Coenzyme A Epimerase/Racemase, EC 5.1.99.1
   (R)-Methylmalonyl Coenzyme A <=> (S)-Methylmalonyl Coenzyme A  (mitochondrion)
   Genes: MCEE

35. (S)-Methylmalonyl Coenzyme A Hydrolase, EC 3.1.2.17
   H2O + (S)-Methylmalonyl Coenzyme A <=> Methylmalonate + CoA + H+  (mitochondrion)

36. (S)-Methylmalonate Semialdehyde:NAD+ Oxidoreductase Valine, Leucine And Isoleucine Degradation, EC 1.2.1.3
   2-Methyl-3-Oxopropanoate + H2O + NAD+ <=> Methylmalonate + 2 H+ + NADH  (mitochondrion)
   Genes: ALDH3A2 or ALDH2 or ALDH1B1 or ALDH9A1 or ALDH7A1

37. Methylmalonyl Coenzyme A Mutase, EC 5.4.99.2
   (R)-Methylmalonyl Coenzyme A <=> Succinyl Coenzyme A  (mitochondrion)
   Genes: MMUT

38. 3-Oxoacid Coa-Transferase, EC 2.8.3.5
   Acetoacetate + Succinyl Coenzyme A => Acetoacetyl Coenzyme A + Succinate  (mitochondrion)
   Genes: OXCT1 or OXCT2

39. 2-Methylpropanoyl Coenzyme A:Oxygen 2, 3-Oxidoreductase Valine, Leucine And Isoleucine Degradation, EC 1.3.99.2
   Isobutyryl Coenzyme A + Ubiquinone-10 => 2-Methylprop-2-Enoyl Coenzyme A + Ubiquinol-10  (mitochondrion)
   Genes: ACADS

Genes: LDHB, LDHA, LDHAL6A, LDHC, UEVLD, LDHAL6B, ABAT, ACAT1, HADHB, ACAA2, ACADSB, ACADM, IVD, ACAD8, ECHS1, HADHA, HSD17B10, EHHADH, HADH, HIBADH, BCAT2, MCCC1, MCCC2, AUH, MCEE, MMUT, ALDH6A1, OXCT1, OXCT2, DBT, BCKDHB, BCKDHA, DLD, ACADS, ALDH3A2, ALDH2, ALDH1B1, ALDH9A1, ALDH7A1

Subsystem: Valine, leucine, and isoleucine metabolism